Purine catabolism in Bifidobacterium longum NCC2705
Subsystem of Bifidobacterium longum NCC2705 (yash-yadav-official/Community_FastSL), a genome-scale metabolic model of Bifidobacterium longum NCC2705. It holds 7 reactions and 9 genes.

reaction | equation | compartment | EC | gene rule | PMID
5aizc decarboxylase | 5-amino-1-(5-phospho-D-ribosyl)imidazole-4-carboxylate + proton → 5-amino-1-(5-phospho-D-ribosyl)imidazole + carbon dioxide | cytoplasm | 4.1.1.21 | 206672.9.peg.839 and 206672.9.peg.840 | -
adenosine hydrolase | Adenosine + Water → Adenine + D-ribose | cytoplasm | 3.2.2.8 | 206672.9.peg.1046 or 206672.9.peg.109 or 206672.9.peg.1824 | -
R06605 (unclear reaction, KEGG) | 5-Hydroxy-2-oxo-4-ureido-2,5-dihydro-1H-imidazole-5-carboxylate + proton → (R)-Allantoin + carbon dioxide | cytoplasm | - | - | -
2-oxo-4-hydroxy-4-carboxy-5-ureidoimidazoline decarboxylase | 5-Hydroxy-2-oxo-4-ureido-2,5-dihydro-1H-imidazole-5-carboxylate + proton → Allantoin + carbon dioxide | cytoplasm | 4.1.1.97 | - | -
RE3352C | 5-Hydroxyisourate + Water ⇌ Allantoin + carbon dioxide | cytoplasm | - | - | -
5-Nucleotidase (IMP) | Water + IMP → Inosine + hydrogenphosphate | cytoplasm | 3.1.3.5, 3.1.3.99 | 206672.9.peg.16 or 206672.9.peg.27 | -
xanthine phosphoribosyltransferase | 5-Phospho-alpha-D-ribose 1-diphosphate + Xanthine → Diphosphate + Xanthosine 5-phosphate | cytoplasm | 2.4.2.22, 2.4.2.8 | 206672.9.peg.1736 or 206672.9.peg.588 | -

Genes: 206672.9.peg.839, 206672.9.peg.840, 206672.9.peg.1046, 206672.9.peg.109, 206672.9.peg.1824, 206672.9.peg.16, 206672.9.peg.27, 206672.9.peg.1736, 206672.9.peg.588